Lactobacillus mucosae DSM 13345 (Tjmoutinho/Lactobacillus): Drug metabolism - cytochrome P450
Organism: Limosilactobacillus mucosae DSM 13345
3 reactions and 4 genes.
The model file names no subsystems; reactions are grouped by the subsystem or pathway that their identifiers have in BiGG, VMH, KEGG or MetaCyc, so a group may be only a fragment of its pathway.

- NAD + 4-Hydroxy-5-phenyltetrahydro-1,3-oxazin-2-one ⇌ NADH + H+ + 5-Phenyl-1,3-oxazinane-2,4-dione in the cytosol. 4-hydroxy-5-phenyltetrahydro-1,3-oxazin-2-one:NAD+ oxidoreductase (EC 1.1.1.1), encoded by 1423771_._3_._peg_._1358 or 1423771_._3_._peg_._43 or 1423771_._3_._peg_._925 or 1423771_._3_._peg_._978.
- NADH + H+ + Aldophosphamide ⇌ NAD + Alcophosphamide in the cytosol. alcophosphamide:NAD+ oxidoreductase (EC 1.1.1.1), encoded by 1423771_._3_._peg_._1358 or 1423771_._3_._peg_._43 or 1423771_._3_._peg_._925 or 1423771_._3_._peg_._978.
- NAD + 2-Phenyl-1,3-propanediol monocarbamate ⇌ NADH + H+ + 3-Carbamoyl-2-phenylpropionaldehyde in the cytosol. 2-phenyl-1,3-propanediol monocarbamate:NAD+ oxidoreductase (EC 1.1.1.1), encoded by 1423771_._3_._peg_._1358 or 1423771_._3_._peg_._43 or 1423771_._3_._peg_._925 or 1423771_._3_._peg_._978.

Genes: 1423771_._3_._peg_._1358, 1423771_._3_._peg_._43, 1423771_._3_._peg_._925, 1423771_._3_._peg_._978